Transport, extracellular in Thioalkalivibrio sulfidiphilus HL-EbGr7
Subsystem of KBase model GCF_000021985.1, a genome-scale metabolic model of Thioalkalivibrio sulfidiphilus HL-EbGr7. It holds 3 reactions and 2 genes.
The model file names no subsystems; reactions are grouped by the subsystem or pathway that their identifiers have in BiGG, VMH, KEGG or MetaCyc, so a group may be only a fragment of its pathway.

- H+ [extracellular space] + L-Lactate [extracellular space] <=> H+ [cytosol] + L-Lactate [cytosol]. L-lactate reversible transport via proton symport, encoded by TGR7_RS15920.
- Phosphate [extracellular space] + 3 Na+ [extracellular space] <=> Phosphate [cytosol] + 3 Na+ [cytosol]. phosphate transport in/out via three Na+ symporter (EC 2.A.58.-.-), encoded by TGR7_RS02195.
- Ca2+ [extracellular space] + H+ [cytosol] => Ca2+ [cytosol] + H+ [extracellular space]. calcium transport in/out via proton antiporter (EC 2.A.19.-.-), no gene assigned.

Genes: TGR7_RS15920, TGR7_RS02195